Cardiolipin Biosynthesis CL(i-15:0/16:0/a-17:0/a-17:0) (SMP0315969)

Organism: Mus musculus
Category: Metabolite Pathway / Metabolic

Summary:
Cardiolipin (CL) is an important component of the inner mitochondrial membrane where it constitutes about 20% of the total lipid composition. It is essential for the optimal function of numerous enzymes that are involved in mitochondrial energy metabolism (Wikipedia). Cardiolipin biosynthesis occurs mainly in the mitochondria, but there also exists an alternative synthesis route for CDP-diacylglycerol that takes place in the endoplasmic reticulum. This second route may supplement this pathway. All membrane-localized enzymes are coloured dark green in the image. First, dihydroxyacetone phosphate (or glycerone phosphate) from glycolysis is used by the cytosolic enzyme glycerol-3-phosphate dehydrogenase [NAD(+)] to synthesize sn-glycerol 3-phosphate. Second, the mitochondrial outer membrane enzyme glycerol-3-phosphate acyltransferase esterifies an acyl-group to the sn-1 position of sn-glycerol 3-phosphate to form 1-acyl-sn-glycerol 3-phosphate (lysophosphatidic acid or LPA). Third, the enzyme 1-acyl-sn-glycerol-3-phosphate acyltransferase converts LPA into phosphatidic acid (PA or 1,2-diacyl-sn-glycerol 3-phosphate) by esterifying an acyl-group to the sn-2 position of the glycerol backbone. PA is then transferred to the inner mitochondrial membrane to continue cardiolipin synthesis. Fourth, magnesium-dependent phosphatidate cytidylyltransferase catalyzes the conversion of PA into CDP-diacylglycerol. Fifth, CDP-diacylglycerol--glycerol-3-phosphate 3-phosphatidyltransferase synthesizes phosphatidylglycerophosphate (PGP). Sixth, phosphatidylglycerophosphatase and protein-tyrosine phosphatase dephosphorylates PGP to form phosphatidylglycerol (PG). Last, cardiolipin synthase catalyzes the synthesis of cardiolipin by transferring a phosphatidyl group from a second CDP-diacylglycerol to PG. It requires a divalent metal cation cofactor.

References:
PMID 3027100, PMID 3755721, PMID 3015943, PMID 1721057, PMID 16682971, PMID 16141072